One subsystem of AGORA2 Acinetobacter baumannii 1656 2, a genome-scale metabolic model of Acinetobacter baumannii 1656 2, version 2.01: 20 reactions and 8 genes.

- 2-Demethylmenaquinone 8 + S-Adenosyl-L-methionine <=> S-Adenosyl-L-homocysteine + H+ + Menaquinone 8 in the cytosol. S-adenosylmethione:2-demthylmenaquinone methyltransferase (menaquinone 8), encoded by 696749.3.394.peg.
- S-Adenosyl-L-methionine + 2-Octaprenyl-3-methyl-5-hydroxy-6-methoxy-1,4-benzoquinone <=> S-Adenosyl-L-homocysteine + Ubiquinone-8 in the cytosol. 3-demethylubiquinone-9 3-o-methyltransferase (EC 2.1.1.64), encoded by 696749.3.69_11.peg or 696749.3.69_11.peg.
- chorismate => 4-hydroxybenzoate + Pyruvate in the cytosol. Chorismate pyruvate lyase (EC 4.1.3.40), encoded by 696749.3.1597_1.peg.
- 4-hydroxybenzoate + all-trans-Octaprenyl diphosphate => 3-Octaprenyl-4-hydroxybenzoate + Diphosphate in the cytosol. Hydroxybenzoate octaprenyltransferase (EC 2.5.1.39), encoded by 696749.3.1598_4.peg.
- 3-Octaprenyl-4-hydroxybenzoate + H+ => 2-Octaprenylphenol + CO2 in the cytosol. Octaprenyl-hydroxybenzoate decarboxylase (EC 4.1.1.-), encoded by 696749.3.397_7.peg.
- 2-Octaprenylphenol + H+ + NADPH + O2 => 2-Octaprenyl-6-hydroxyphenol + H2O + NADP+ in the cytosol. R04987 (EC 1.14.13.-), encoded by 696749.3.1116.peg.
- 2-Octaprenyl-6-hydroxyphenol + S-Adenosyl-L-methionine => 2-Octaprenyl-6-methoxyphenol + S-Adenosyl-L-homocysteine + H+ in the cytosol. 2-octaprenyl-6-hydroxyphenol methylase (EC 2.1.1.222, 2.1.1.64), encoded by 696749.3.69_11.peg or 696749.3.69_11.peg.
- 2-Octaprenyl-6-methoxyphenol + O2 => 2-Octaprenyl-6-methoxy-1,4-benzoquinone + H2O in the cytosol. 2-octaprenyl-6-methoxyphenol hydroxylase (EC 1.14.13.-), encoded by 696749.3.1115.peg.
- 2-Octaprenyl-6-methoxyphenol + 2 ATP + 3 H2O + NAD+ => 2-Octaprenyl-6-methoxy-1,4-benzoquinol + 2 ADP + 3 H+ + NADH + 2 phosphate in the cytosol. 2-octaprenyl-6-methoxyphenol hydroxylase (anaerobic) (EC 1.14.13.-), no gene assigned.
- 2-Octaprenyl-6-methoxy-1,4-benzoquinol + S-Adenosyl-L-methionine => 2-Octaprenyl-3-methyl-6-methoxy- 1,4-benzoquinol + S-Adenosyl-L-homocysteine + H+ in the cytosol. 2-Octaprenyl-6-methoxy-benzoquinol methylase (EC 2.1.1.201), no gene assigned.
- 2-Octaprenyl-3-methyl-6-methoxy- 1,4-benzoquinol + 2 ATP + 3 H2O + NAD+ => 2-Octaprenyl-3-methyl-5-hydroxy-6-methoxy-1,4-benzoquinol + 2 ADP + 3 H+ + NADH + 2 phosphate in the cytosol. 2-Octaprenyl-3-methyl-6-methoxy-1,4-benzoquinol hydroxylase (anaerobic) (EC 1.14.13.-), no gene assigned.
- 2-Octaprenyl-3-methyl-5-hydroxy-6-methoxy-1,4-benzoquinol + S-Adenosyl-L-methionine => S-Adenosyl-L-homocysteine + H+ + Ubiquinol-8 in the cytosol. 3-Dimethylubiquinonol 3-methyltransferase (EC 2.1.1.64), no gene assigned.
- 2-Octaprenylphenol + 2 ATP + 3 H2O + NAD+ => 2-Octaprenyl-6-hydroxyphenol + 2 ADP + 3 H+ + NADH + 2 phosphate in the cytosol. 2-Octaprenylphenol hydroxylase (anaerobic), no gene assigned.
- 2-Oxoglutarate + H+ + Isochorismate <=> 2-Succinyl-6-hydroxy-2,4-cyclohexadiene-1-carboxylate + CO2 + Pyruvate in the cytosol. 2 succinyl 6 hydroxy 2 4 cyclohexadiene 1 carboxylate synthase (EC 4.2.99.20, 2.2.1.9), no gene assigned.
- 2-Succinyl-6-hydroxy-2,4-cyclohexadiene-1-carboxylate => H2O + o-Succinylbenzoate in the cytosol. O-succinylbenzoate-CoA synthase (EC 4.2.1.-), no gene assigned.
- ATP + CoA + o-Succinylbenzoate => AMP + Diphosphate + O-Succinylbenzoyl-CoA in the cytosol. o-succinylbenzoate-CoA ligase (EC 6.2.1.26), no gene assigned.
- O-Succinylbenzoyl-CoA => CoA + 1,4-Dihydroxy-2-naphthoate in the cytosol. naphthoate synthase (EC 4.1.3.36), no gene assigned.
- 1,4-Dihydroxy-2-naphthoate + H+ + all-trans-Octaprenyl diphosphate => 2-Demethylmenaquinol 8 + CO2 + Diphosphate in the cytosol. 1,4-dihydroxy-2-naphthoate octaprenyltransferase (EC 2.5.1.74), no gene assigned.
- 2-Demethylmenaquinol 8 + S-Adenosyl-L-methionine => S-Adenosyl-L-homocysteine + H+ + Menaquinol 8 in the cytosol. S-adenosylmethione:2-demthylmenaquinole methyltransferase (menaquinone 8) (EC 2.1.1.163), no gene assigned.
- chorismate <=> Isochorismate in the cytosol. isochorismate synthase (EC 5.4.99.6), encoded by ABK1_RS13660.

Subsystem: Ubiquinone and other terpenoid-quinone biosynthesis